Lactobacillus paracasei subsp. tolerans DSM 20258 (Tjmoutinho/Lactobacillus): Geraniol degradation
Organism: Lacticaseibacillus paracasei subsp. tolerans DSM 20258
3 reactions and 1 gene.
The model file names no subsystems; reactions are grouped by the subsystem or pathway that their identifiers have in BiGG, VMH, KEGG or MetaCyc, so a group may be only a fragment of its pathway.

1. rxn07875, EC 1.2.1.-, 1.2.1.86
   H2O + NAD + Geranial ⇌ NADH + 2 H+ + Geranic acid  (cytosol)
   Genes: 1423830_._3_._peg_._2335

2. rxn07876, EC 1.2.1.-
   H2O + NAD + (R)-(+)-Citronellal ⇌ NADH + 2 H+ + Citronellate  (cytosol)
   Genes: 1423830_._3_._peg_._2335

3. rxn07885, EC 1.2.1.-
   H2O + NAD + (S)-(-)-Citronellal ⇌ NADH + 2 H+ + Citronellate  (cytosol)
   Genes: 1423830_._3_._peg_._2335